Phenylalanine, tyrosine and tryptophan biosynthesis in Bacillus subtilis (strain BSn5)
Subsystem of Path2Models BMID000000140379, a genome-scale metabolic model of Bacillus subtilis (strain BSn5). It holds 29 reactions and 42 genes.
The model assigns no subsystems; reactions are grouped by the KEGG pathway of their KEGG reaction, so a group may be only a fragment of its pathway. Arrows are two-way because the pipeline did not curate directions.

- H2O + D-glyceraldehyde 3-phosphate + L-tryptophan zwitterion ⇌ L-serine + (1S,2R)-1-C-(indol-3-yl)glycerol 3-phosphate(2-) in the intracellular. L-serine hydro-lyase [adding 1-C-(indol-3-yl)glycerol 3-phosphate; L-tryptophan and glyceraldehyde-3-phosphate-forming] (EC 4.2.1.20), encoded by BSn5_01790 or BSn5_01795 or MetaCyc_GHCY_356_MONOMER or MetaCyc_GHCY_357_MONOMER.
- indole + D-glyceraldehyde 3-phosphate ⇌ (1S,2R)-1-C-(indol-3-yl)glycerol 3-phosphate(2-) in the intracellular. (1S,2R)-1-C-(indol-3-yl)glycerol 3-phosphate D-glyceraldehyde-3-phosphate-lyase (EC 4.1.2.8, 4.2.1.20), encoded by BSn5_01790 or MetaCyc_GHCY_356_MONOMER or MetaCyc_GHCY_357_MONOMER.
- H(+) + 1-(2-carboxylatophenylamino)-1-deoxy-D-ribulose 5-phosphate(3-) ⇌ CO(2) + H2O + (1S,2R)-1-C-(indol-3-yl)glycerol 3-phosphate(2-) in the intracellular. 1-(2-Carboxyphenylamino)-1-deoxy-D-ribulose-5-phosphate carboxy-lyase(cyclizing) (EC 4.1.1.48), encoded by BSn5_01805 or MetaCyc_GHCY_359_MONOMER.
- H(+) + prephenate ⇌ CO(2) + H2O + keto-phenylpyruvate in the intracellular. prephenate hydro-lyase (decarboxylating; phenylpyruvate-forming) (EC 1.3.1.12, 4.2.1.51, 4.2.1.91), encoded by BSn5_04760 or MetaCyc_GHCY_945_MONOMER.
- H(+) + L-arogenate(1-) ⇌ CO(2) + H2O + L-phenylalanine in the intracellular. L-arogenate hydro-lyase (decarboxylating; L-phenylalanine-forming) (EC 4.2.1.51, 4.2.1.91), encoded by BSn5_04760.
- prephenate + NAD(+) ⇌ NADH(2-) + CO(2) + 3-(4-hydroxyphenyl)pyruvate in the intracellular. Prephenate:NAD+ oxidoreductase(decarboxylating) (EC 1.3.1.12, 1.3.1.43, 1.3.1.52), encoded by BSn5_01780 or MetaCyc_GHCY_354_MONOMER.
- 2-oxoglutarate + L-tyrosine zwitterion ⇌ 3-(4-hydroxyphenyl)pyruvate + L-glutamate in the intracellular. L-tyrosine:2-oxoglutarate aminotransferase (EC 2.6.1.1, 2.6.1.5, 2.6.1.57, 2.6.1.9), encoded by BSn5_01660 or BSn5_16665 or BSn5_01785.
- CO(2) + 3-(4-hydroxyphenyl)pyruvate + NADPH ⇌ NADP(+) + prephenate in the intracellular. Prephenate:NADP+ oxidoreductase(decarboxylating) (EC 1.3.1.13, 1.3.1.43), encoded by BSn5_01780.
- H(+) + NADPH + 3-Dehydroshikimate ⇌ NADP(+) + shikimate in the intracellular. Shikimate:NADP+ 3-oxidoreductase (EC 1.1.1.25, 1.1.1.282), encoded by BSn5_03395 or MetaCyc_GHCY_676_MONOMER.
- H(+) + 3-phosphoshikimate + ADP ⇌ ATP + shikimate in the intracellular. ATP:shikimate 3-phosphotransferase (EC 2.7.1.71), encoded by BSn5_13155 or MetaCyc_GHCY_2687_MONOMER.
- 3-Dehydroshikimate + pyrroloquinoline quinol(3-) ⇌ pyrroloquinoline quinone + shikimate in the intracellular. Shikimate:pyrroloquinoline-quinone 3-oxidoreductase (EC 1.1.5.8, 1.1.99.25), encoded by BSn5_03395.
- H(+) + NADH(2-) + 3-Dehydroshikimate ⇌ shikimate + NAD(+) in the intracellular. shikimate:NAD+ 3-oxidoreductase (EC 1.1.1.-, 1.1.1.25, 1.1.1.282), encoded by BSn5_03395.
- H2O + NAD(+) + L-phenylalanine ⇌ H(+) + NADH(2-) + NH4(+) + keto-phenylpyruvate in the intracellular. L-phenylalanine:NAD+ oxidoreductase (deaminating) (EC 1.4.1.20, 1.4.1.9), encoded by BSn5_01660 or BSn5_01785 or BSn5_16665.
- H(+) + anthranilate + H2O + pyruvate ⇌ NH4(+) + chorismate(2-) in the intracellular. chorismate pyruvate-lyase (amino-accepting; anthranilate-forming) (EC 4.1.3.27), encoded by BSn5_01815.
- chorismate(2-) + phosphate ⇌ 5-O-(1-carboxylatovinyl)-3-phosphonatoshikimate in the intracellular. 5-O-(1-Carboxyvinyl)-3-phosphoshikimate phosphate-lyase (chorismate-forming) (EC 4.2.3.5), encoded by BSn5_01830 or MetaCyc_GHCY_364_MONOMER.
- 3-phosphoshikimate + phosphoenolpyruvate ⇌ 5-O-(1-carboxylatovinyl)-3-phosphonatoshikimate + phosphate in the intracellular. Phosphoenolpyruvate:3-phosphoshikimate 5-O-(1-carboxyvinyl)-transferase (EC 2.5.1.19), encoded by BSn5_01775 or MetaCyc_GHCY_353_MONOMER.
- H(+) + anthranilate + pyruvate + L-glutamate ⇌ chorismate(2-) + L-glutamine zwitterion in the intracellular. Chorismate pyruvate-lyase (amino-accepting) (EC 4.1.3.27), encoded by BSn5_01815 or MetaCyc_GHCY_361_MONOMER or MetaCyc_GHCY_2421_MONOMER.
- chorismate(2-) ⇌ prephenate in the intracellular. Chorismate pyruvatemutase (EC 5.4.99.5), encoded by BSn5_01820 or BSn5_04765 or BSn5_05730 or MetaCyc_GHCY_362_MONOMER or MetaCyc_GHCY_1140_MONOMER.
- H2O + dioxygen + L-phenylalanine ⇌ NH4(+) + keto-phenylpyruvate + hydrogen peroxide in the intracellular. L-Phenylalanine:oxygen oxidoreductase (deaminating) (EC 1.4.3.2), encoded by BSn5_01660 or BSn5_01785 or BSn5_16665.
- H(+) + H2O + dioxygen + L-tyrosine zwitterion ⇌ H(+) + NH4(+) + 3-(4-hydroxyphenyl)pyruvate + hydrogen peroxide in the intracellular. L-Tyrosine:oxygen oxidoreductase (deaminating) (EC 1.4.3.2), encoded by BSn5_01660 or BSn5_01785 or BSn5_16665.
- pyruvate + L-tyrosine zwitterion ⇌ 3-(4-hydroxyphenyl)pyruvate + L-alanine zwitterion in the intracellular. L-tyrosine:pyruvate aminotransferase (EC 2.6.1.58), encoded by BSn5_01660 or BSn5_01785 or BSn5_16665.
- pyruvate + L-phenylalanine ⇌ keto-phenylpyruvate + L-alanine zwitterion in the intracellular. L-phenylalanine:pyruvate aminotransferase (EC 2.6.1.58), encoded by BSn5_01660 or BSn5_01785 or BSn5_16665.
- 2-oxoglutarate + L-phenylalanine ⇌ keto-phenylpyruvate + L-glutamate in the intracellular. L-Phenylalanine:2-oxoglutarate aminotransferase (EC 2.6.1.1, 2.6.1.24, 2.6.1.42, 2.6.1.5, 2.6.1.57, 2.6.1.58, 2.6.1.60, 2.6.1.7, 2.6.1.9), encoded by BSn5_01785 or BSn5_01660 or BSn5_16665 or MetaCyc_GHCY_330_MONOMER or MetaCyc_GHCY_3416_MONOMER.
- H2O + L-tryptophan zwitterion ⇌ indole + L-serine in the intracellular. L-serine hydro-lyase (adding indole; L-tryptophan-forming) (EC 4.2.1.122, 4.2.1.20), encoded by BSn5_01795 or BSn5_01790 or MetaCyc_GHCY_356_MONOMER or MetaCyc_GHCY_357_MONOMER.
- H2O + D-erythrose 4-phosphate(2-) + phosphoenolpyruvate ⇌ 7-phospho-2-dehydro-3-deoxy-D-arabino-heptonate + phosphate in the intracellular. Phosphoenolpyruvate:D-erythrose-4-phosphate C-(1-carboxyvinyl)transferase (phosphate hydrolysing, 2-carboxy-2-oxoethyl-forming) (EC 2.5.1.54, 4.1.2.15), encoded by BSn5_05730 or MetaCyc_GHCY_1140_MONOMER.
- (-)-3-dehydroquinate + phosphate ⇌ 7-phospho-2-dehydro-3-deoxy-D-arabino-heptonate in the intracellular. 2-Dehydro-3-deoxy-D-arabino-heptonate 7-phosphate phosphate-lyase (cyclyzing) (EC 4.2.3.4, 4.6.1.3), encoded by BSn5_01825 or MetaCyc_GHCY_363_MONOMER.
- anthranilate + 5-phosphoribosyl diphosphate ⇌ diphosphate(3-) + N-(5-phosphonato-beta-D-ribosyl)anthranilate in the intracellular. N-(5-Phospho-D-ribosyl)anthranilate:pyrophosphate phosphoribosyl-transferase (EC 2.4.2.18), encoded by BSn5_01810 or MetaCyc_GHCY_360_MONOMER.
- N-(5-phosphonato-beta-D-ribosyl)anthranilate ⇌ 1-(2-carboxylatophenylamino)-1-deoxy-D-ribulose 5-phosphate(3-) in the intracellular. N-(5-Phospho-beta-D-ribosyl)anthranilate ketol-isomerase (EC 5.3.1.24), encoded by BSn5_01800 or MetaCyc_GHCY_14_MONOMER or MetaCyc_GHCY_358_MONOMER.
- H2O + 3-Dehydroshikimate ⇌ (-)-3-dehydroquinate in the intracellular. 3-Dehydroquinate hydro-lyase (EC 4.2.1.10), encoded by BSn5_02030 or BSn5_02785 or MetaCyc_GHCY_404_MONOMER or MetaCyc_GHCY_555_MONOMER.

Genes: BSn5_01790, BSn5_01795, MetaCyc_GHCY_356_MONOMER, MetaCyc_GHCY_357_MONOMER, BSn5_01660, BSn5_16665, BSn5_01785, MetaCyc_GHCY_330_MONOMER, MetaCyc_GHCY_3416_MONOMER, BSn5_05730, MetaCyc_GHCY_1140_MONOMER, BSn5_01830, MetaCyc_GHCY_364_MONOMER, BSn5_01805, MetaCyc_GHCY_359_MONOMER, BSn5_01800, MetaCyc_GHCY_14_MONOMER, MetaCyc_GHCY_358_MONOMER, BSn5_01810, MetaCyc_GHCY_360_MONOMER, BSn5_01815, MetaCyc_GHCY_361_MONOMER, MetaCyc_GHCY_2421_MONOMER, BSn5_01820, BSn5_04765, MetaCyc_GHCY_362_MONOMER, BSn5_04760, MetaCyc_GHCY_945_MONOMER, BSn5_01780, MetaCyc_GHCY_354_MONOMER, BSn5_01775, MetaCyc_GHCY_353_MONOMER, BSn5_13155, MetaCyc_GHCY_2687_MONOMER, BSn5_03395, MetaCyc_GHCY_676_MONOMER, BSn5_02030, BSn5_02785, MetaCyc_GHCY_404_MONOMER, MetaCyc_GHCY_555_MONOMER, BSn5_01825, MetaCyc_GHCY_363_MONOMER